401472.3 (emmamglass/ProbioticsAndWomensHealth): Carotenoid biosynthesis
Organism: Corynebacterium ureicelerivorans
4 reactions and 2 genes.
The model file names no subsystems; reactions are grouped by the subsystem or pathway that their identifiers have in BiGG, VMH, KEGG or MetaCyc, so a group may be only a fragment of its pathway.
The model names genes by KEGG entries, such as ccap:AES38_13995. These are probably homologs, not this organism's own genes.

1. Lycopene Beta-Cyclase (rxn26505_c), EC 5.5.1.19
   Lycopene -> gamma-Carotene  (cytosol)
   Genes: ccap:AES38_13995

2. Prephytoene-Diphosphate Synthase (rxn27520_c), EC 2.5.1.32, 2.5.1.99
   2 Geranylgeranyl diphosphate -> PPi + H+ + Prephytoene diphosphate  (cytosol)
   Genes: cuv:CUREI_00085

3. Prephytoene-Diphosphate Synthase (rxn28890_c), EC 2.5.1.32
   Prephytoene diphosphate <-> 15-cis-Phytoene + PPi + H+  (cytosol)
   Genes: cuv:CUREI_00085

4. PSase (rxn28382_c), EC 2.5.1.32
   Prephytoene diphosphate <-> Phytoene + PPi + H+  (cytosol)
   Genes: cuv:CUREI_00085